Phenylalanine, tyrosine and tryptophan biosynthesis in Homo sapiens
Subsystem of blankName (saracardoso/Metabolic_Models), a genome-scale metabolic model of Homo sapiens. It holds 106 reactions and 109 genes.

1. MAR03940, EC 1.14.16.1
   O2 + phenylalanine + tetrahydrobiopterin => dihydrobiopterin + H2O + tyrosine  (cytosol)
   Genes: PAH
   Evidence: PMID 3298976, 4074362
   KEGG R01795; MetaNetX MNXR102632, MNXR107174 Closed in the default model.

2. MAR06728, EC 1.14.16.2
   O2 + tetrahydrobiopterin + tyrosine => dihydrobiopterin + H2O + L-dopa  (cytosol)
   Genes: TH
   KEGG R01815; MetaNetX MNXR107188 Closed in the default model.

3. MAR06730, EC 2.1.1.6
   L-dopa + SAM => 3-O-methyldopa + H+ + SAH  (cytosol)
   Genes: COMT or LRRC51 or TOMT
   Evidence: PMID 12075857
   MetaNetX MNXR103612

4. MAR06731, EC 4.1.1.28
   H+ + L-dopa => CO2 + dopamine  (cytosol)
   Genes: DDC
   Rhea 12273, 12272; KEGG R02080; MetaNetX MNXR107302

5. MAR06734
   H2O + salsolinol <=> acetaldehyde + dopamine  (cytosol)
   Evidence: PMID 8891913, 10556560, 8891913, 10556560, 8891913, 10556560
   MetaNetX MNXR103573

6. MAR06765
   3-methoxytyramine + acetaldehyde => H2O + N-methylsalsolinol  (cytosol)
   Evidence: PMID 8891913, 10556560, 8891913, 8891913, 10556560, 10556560
   MetaNetX MNXR103579 Closed in the default model.

7. MAR06741, EC 1.14.17.1
   ascorbate + dopamine + O2 => dehydroascorbic acid + H2O + noradrenaline  (cytosol)
   Genes: DBH
   KEGG R02535; MetaNetX MNXR97750

8. MAR06743, EC 2.1.1.28
   noradrenaline + SAM => adrenaline + H+ + SAH  (cytosol)
   Genes: PNMT
   KEGG R02533; MetaNetX MNXR107565

9. MAR06745, EC 1.4.3.4
   adrenaline + H2O + O2 => 3,4-dihydroxymandelaldehyde + H2O2 + methylamine  (cytosol)
   Genes: MAOB or MAOA
   KEGG R02919; MetaNetX MNXR107825 Closed in the default model.

10. MAR06753, EC 1.2.1.5
   3,4-dihydroxymandelaldehyde + H2O + NAD+ => 3,4-dihydroxymandelate + 2 H+ + NADH  (cytosol)
   Genes: ALDH3B1 or ALDH3A1 or ALDH3B2 or ALDH1A3
   Evidence: PMID 10424772, 11958479, 3466164
   KEGG R04882; MetaNetX MNXR109188, MNXR94840 Closed in the default model.

11. MAR06755, EC 2.1.1.6
   3,4-dihydroxymandelate + SAM => H+ + SAH + vanillylmandelate  (cytosol)
   Genes: COMT or LRRC51 or TOMT
   KEGG R04887; MetaNetX MNXR109193 Closed in the default model.

12. MAR06754, EC 1.2.1.5
   3,4-dihydroxymandelaldehyde + H2O + NADP+ => 3,4-dihydroxymandelate + 2 H+ + NADPH  (cytosol)
   Genes: ALDH3B1 or ALDH3A1 or ALDH3B2 or ALDH1A3
   Evidence: PMID 11790142, 12604221
   KEGG R04883; MetaNetX MNXR109189, MNXR94841

13. MAR06756, EC 1.1.1.1
   3,4-dihydroxymandelaldehyde + H+ + NADH <=> 3,4-dihydroxyphenylethyleneglycol + NAD+  (cytosol)
   Genes: ADHFE1 or ADH6 or ADH1A or ADH7 or ADH1B or ADH5 or ADH4 or ADH1C
   Rhea 31150, 31147; KEGG R04880; MetaNetX MNXR94833

14. MAR06746, EC 2.1.1.6
   adrenaline + SAM => H+ + L-metanephrine + SAH  (cytosol)
   Genes: COMT or LRRC51 or TOMT
   KEGG R02920; MetaNetX MNXR107826

15. MAR06747, EC 1.4.3.4
   H2O + L-metanephrine + O2 => 3-methoxy-4-hydroxyphenylglycolaldehyde + H2O2 + methylamine  (cytosol)
   Genes: MAOB or MAOA
   KEGG R04894; MetaNetX MNXR109199

16. MAR06748, EC 1.2.1.5
   3-methoxy-4-hydroxyphenylglycolaldehyde + H2O + NAD+ => 2 H+ + NADH + vanillylmandelate  (cytosol)
   Genes: ALDH3B1 or ALDH3A1 or ALDH3B2 or ALDH1A3
   Evidence: PMID 17379813, 18621017
   KEGG R04891; MetaNetX MNXR109196, MNXR94928 Closed in the default model.

17. MAR06749, EC 1.2.1.5
   3-methoxy-4-hydroxyphenylglycolaldehyde + H2O + NADP+ => 2 H+ + NADPH + vanillylmandelate  (cytosol)
   Genes: ALDH3B1 or ALDH3A1 or ALDH3B2 or ALDH1A3
   Evidence: PMID 17379813, 18621017
   KEGG R04892; MetaNetX MNXR109197, MNXR94929

18. MAR06750, EC 2.1.1.6
   noradrenaline + SAM => H+ + normetanephrine + SAH  (cytosol)
   Genes: COMT or LRRC51 or TOMT
   KEGG R02534; MetaNetX MNXR104267

19. MAR06751, EC 1.4.3.4
   H2O + normetanephrine + O2 => 3-methoxy-4-hydroxyphenylglycolaldehyde + H+ + H2O2 + NH3  (cytosol)
   Genes: MAOB or MAOA
   KEGG R04893; MetaNetX MNXR101405, MNXR109198 Closed in the default model.

20. MAR06752, EC 1.4.3.4
   H2O + noradrenaline + O2 => 3,4-dihydroxymandelaldehyde + H+ + H2O2 + NH3  (cytosol)
   Genes: MAOB or MAOA
   KEGG R02532; MetaNetX MNXR94988

21. MAR06758, EC 1.4.3.4, 1.4.3.6, 1.4.3.21, 1.4.3.22
   dopamine + H2O + O2 => 3,4-dihydroxyphenylacetaldehyde + H+ + H2O2 + NH3  (cytosol)
   Genes: AOC1 or MAOB or AOC3 or AOC2 or MAOA
   KEGG R04300; MetaNetX MNXR94989

22. MAR06760, EC 1.2.1.5
   3,4-dihydroxyphenylacetaldehyde + H2O + NAD+ => 3,4-dihydroxyphenylacetate + 2 H+ + NADH  (cytosol)
   Genes: ALDH3B1 or ALDH3A1 or ALDH3B2 or ALDH1A3
   KEGG R03300; MetaNetX MNXR94831 Closed in the default model.

23. MAR06762, EC 2.1.1.6
   3,4-dihydroxyphenylacetate + SAM => H+ + homovanillate + SAH  (cytosol)
   Genes: COMT or LRRC51 or TOMT
   KEGG R03304; MetaNetX MNXR108084

24. MAR06761, EC 1.2.1.5
   3,4-dihydroxyphenylacetaldehyde + H2O + NADP+ => 3,4-dihydroxyphenylacetate + 2 H+ + NADPH  (cytosol)
   Genes: ALDH3B1 or ALDH3A1 or ALDH3B2 or ALDH1A3
   KEGG R03302; MetaNetX MNXR94839

25. MAR06763, EC 2.1.1.6
   dopamine + SAM => 3-methoxytyramine + H+ + SAH  (cytosol)
   Genes: COMT or LRRC51 or TOMT
   KEGG R04301; MetaNetX MNXR97752

26. MAR06764, EC 1.4.3.4
   3-methoxytyramine + H2O + O2 => 3-methoxy-4-hydroxyphenylacetaldehyde + H+ + H2O2 + NH3  (cytosol)
   Genes: MAOB or MAOA
   KEGG R04890; MetaNetX MNXR94931 Closed in the default model.

27. MAR06766, EC 1.2.1.5
   3-methoxy-4-hydroxyphenylacetaldehyde + H2O + NAD+ => 2 H+ + homovanillate + NADH  (cytosol)
   Genes: ALDH3B1 or ALDH3A1 or ALDH3B2 or ALDH1A3
   Evidence: PMID 17379813, 18621017
   KEGG R04888; MetaNetX MNXR109194, MNXR94912 Closed in the default model.

28. MAR06767, EC 1.2.1.5
   3-methoxy-4-hydroxyphenylacetaldehyde + H2O + NADP+ => 2 H+ + homovanillate + NADPH  (cytosol)
   Genes: ALDH3B1 or ALDH3A1 or ALDH3B2 or ALDH1A3
   Evidence: PMID 1898068
   KEGG R04889; MetaNetX MNXR105380, MNXR109195 Closed in the default model.

29. MAR06808, EC 1.11.1.7
   dopamine + H2O2 => dopamine-O-quinone + 2 H2O  (cytosol)
   Genes: PRDX6 or EPX or PXDN or PXDNL or LPO
   Evidence: PMID 9164836
   MetaNetX MNXR103787 Closed in the default model.

30. MAR06813, EC 1.11.1.7, 1.11.1.8, 1.11.2.2
   dopamine-O-quinone + H2O2 => dopaminochrome + H+ + 2 H2O  (cytosol)
   Genes: MPO or TPO or PRDX6 or EPX or LPO Closed in the default model.

31. MAR06817, EC 1.6.5.5
   dopaminochrome + H+ + NADPH => leukoaminochrome + NADP+  (cytosol)
   Genes: CRYZ
   Evidence: PMID 9164836
   MetaNetX MNXR103695 Closed in the default model.

32. MAR06729, EC 1.14.18.1
   2 H+ + O2 + tyrosine => H2O + L-dopa  (cytosol)
   Genes: TYR
   KEGG R00731; MetaNetX MNXR106657 Closed in the default model.

33. MAR06768, EC 2.6.1.1, 2.6.1.5, 2.6.1.57
   AKG + tyrosine => 4-hydroxyphenylpyruvate + glutamate  (cytosol)
   Genes: GOT1 or GOT2 or TAT
   Evidence: PMID 15865, 3207426, 4396841, 7719646, 7999802
   KEGG R00734; MetaNetX MNXR105000 Closed in the default model.

34. MAR06772, EC 1.13.11.27
   4-hydroxyphenylpyruvate + O2 => CO2 + homogentisate  (cytosol)
   Genes: HPD
   Evidence: PMID 2014797, 3037254, 4627454
   Rhea 16190, 16189; KEGG R02521; MetaNetX MNXR94843

35. MAR06774, EC 1.13.11.5
   homogentisate + O2 => 4-maleylacetoacetate + H+  (cytosol)
   Genes: HGD
   Evidence: PMID 7705358, 9244427
   Rhea 15450, 15449; KEGG R02519; MetaNetX MNXR100628

36. MAR06776, EC 5.2.1.2
   4-maleylacetoacetate => fumarylacetoacetate  (cytosol)
   Genes: GSTZ1
   KEGG R03181; MetaNetX MNXR101325 Closed in the default model.

37. MAR06778, EC 3.7.1.2
   fumarylacetoacetate + H2O => acetoacetate + fumarate + H+  (cytosol)
   Genes: FAH
   Evidence: PMID 8364576
   Rhea 10245, 10244; KEGG R01364; MetaNetX MNXR99706 Closed in the default model.

38. MAR06782, EC 1.1.1.222, 1.1.1.237
   4-hydroxyphenylpyruvate + H+ + NADH => 4-hydroxyphenyllactate + NAD+  (cytosol)
   KEGG R03336; MetaNetX MNXR94842

39. MAR06783
   4-hydroxyphenyllactate => 4-coumarate + H2O  (cytosol)
   KEGG R08766; MetaNetX MNXR104661

40. MAR06784, EC 6.2.1.12
   4-coumarate + ATP + CoA => 4-coumaroyl-CoA + AMP + PPi  (cytosol)
   KEGG R01616; MetaNetX MNXR94998 Closed in the default model.

41. MAR06785
   4-coumaroyl-CoA + CoA + H2O + NAD+ => 4-hydroxybenzoyl-CoA + acetyl-CoA + H+ + NADH  (cytosol)
   KEGG R08767; MetaNetX MNXR95010 Closed in the default model.

42. MAR06786, EC 3.1.2.23
   4-hydroxybenzoyl-CoA + H2O => 4-hydroxybenzoate + CoA + H+  (cytosol)
   Rhea 11949, 11948; KEGG R01301; MetaNetX MNXR95011 Closed in the default model.

43. MAR04222, EC 2.6.1.7
   4-hydroxy-2-quinolinecarboxylic acid + glutamate + H2O <=> AKG + kynurenine  (cytosol)
   Genes: AADAT or KYAT3 or KYAT1
   Evidence: PMID 10756023, 10756023

44. MAR04244, EC 2.6.1.7
   3-hydroxy-L-kynurenine + AKG => 4-(2-amino-3-hydroxyphenyl)-2,4-dioxobutanoate + glutamate  (cytosol)
   Genes: AADAT or KYAT3 or KYAT1
   Evidence: PMID 1017797
   KEGG R04171; MetaNetX MNXR108708, MNXR94895 Closed in the default model.

45. MAR04245
   4-(2-amino-3-hydroxyphenyl)-2,4-dioxobutanoate => H2O + xanthurenate  (cytosol)
   Evidence: PMID 18124509, 6027578
   Rhea 65893, 65892; KEGG R03954; MetaNetX MNXR105360, MNXR108552 Closed in the default model.

46. MAR04246, EC 2.6.1.7
   3-hydroxy-L-kynurenine + AKG <=> glutamate + H2O + xanthurenate  (cytosol)
   Genes: AADAT or KYAT3 or KYAT1
   Evidence: PMID 10559215, 8908429

47. MAR06725, EC 2.6.1.1, 2.6.1.5, 2.6.1.57
   AKG + phenylalanine <=> glutamate + phenylpyruvate  (cytosol)
   Genes: GOT1 or GOT2 or TAT
   KEGG R00694; MetaNetX MNXR102631

48. MAR06726, EC 1.13.11.27
   O2 + phenylpyruvate => 2-hydroxyphenylacetate + CO2  (cytosol)
   Genes: HPD
   KEGG R01372

49. MAR04220, EC 1.14.13.9
   3-hydroxy-L-kynurenine + H2O + NADP+ <=> H+ + kynurenine + NADPH + O2  (cytosol)
   Genes: KMO
   Rhea 20548, 20545; KEGG R01960; MetaNetX MNXR100947

50. MAR04224, EC 3.7.1.3
   H2O + kynurenine => alanine + anthranilate + H+  (cytosol)
   Genes: KYNU
   Evidence: PMID 12850267, 2243296, 2732805, 377059, 501446, 6027578, 6466295
   KEGG R00987; MetaNetX MNXR100946

51. MAR06720
   2 H+ + kynurenine + UDP-glucuronate => 3-hydroxykynurenine-O-beta-D-glucoside + UDP  (cytosol) Closed in the default model.

52. MAR06721, EC 3.5.4.-
   3-hydroxykynurenine-O-beta-D-glucoside + NADH => 4-(2-amino-3-hydroxyphenyl)-4-oxobutanoic acid-O-glucoside + NAD+ + NH3  (cytosol)
   Evidence: PMID 10409626
   MetaNetX MNXR103675 Closed in the default model.

53. MAR06770, EC 1.4.3.2
   H2O + O2 + tyrosine => 4-hydroxyphenylpyruvate + H+ + H2O2 + NH3  (cytosol)
   Genes: IL4I1
   Evidence: PMID 15865, 3207426, 4396841, 7719646, 7999802
   KEGG R00729; MetaNetX MNXR104995

54. MAR06787, EC 4.1.1.28
   H+ + tyrosine => CO2 + tyramine  (cytosol)
   Genes: DDC
   KEGG R00736; MetaNetX MNXR104990

55. MAR06789, EC 1.4.3.4, 1.4.3.21
   H2O + O2 + tyramine => 4-hydroxyphenylacetaldehyde + H+ + H2O2 + NH3  (cytosol)
   Genes: AOC1 or MAOB or AOC3 or AOC2 or MAOA
   KEGG R02382; MetaNetX MNXR104996

56. MAR06790, EC 1.2.1.5
   4-hydroxyphenylacetaldehyde + H2O + NAD+ => 4-hydroxyphenylacetate + 2 H+ + NADH  (cytosol)
   Genes: ALDH3B1 or ALDH3A1 or ALDH3B2 or ALDH1A3
   KEGG R02695; MetaNetX MNXR95004 Closed in the default model.

57. MAR06791, EC 1.2.1.5
   4-hydroxyphenylacetaldehyde + H2O + NADP+ => 4-hydroxyphenylacetate + 2 H+ + NADPH  (cytosol)
   Genes: ALDH3B1 or ALDH3A1 or ALDH3B2 or ALDH1A3
   KEGG R02697; MetaNetX MNXR95016

58. MAR06874, EC 1.14.18.1
   O2 + tyrosine => H2O + L-dopaquinone  (cytosol)
   Genes: TYR
   KEGG R02078; MetaNetX MNXR107301 Closed in the default model.

59. MAR06876
   2-carboxy-2,3-dihydro-5,6-dihydroxyindole + L-dopaquinone => L-dopa + L-dopachrome  (cytosol)
   Evidence: PMID 11744399
   KEGG R03672; MetaNetX MNXR108328 Closed in the default model.

60. MAR06888, EC 5.3.3.12
   L-dopachrome => 5,6-dihydroxyindole-2-carboxylate  (cytosol)
   Genes: DCT
   Rhea 13042, 13041; KEGG R03673; MetaNetX MNXR108329 Closed in the default model.

61. MAR04214, EC 1.13.11.11, 1.13.11.52
   O2 + tryptophan => L-formylkynurenine  (cytosol)
   Genes: IDO1 or TDO2 or IDO2
   Evidence: PMID 10564724, 446865, 7514170
   KEGG R00678; MetaNetX MNXR104944 Closed in the default model.

62. MAR04216, EC 3.5.1.49, 3.5.1.9
   H2O + L-formylkynurenine => formate + H+ + kynurenine  (cytosol)
   Genes: AFMID
   KEGG R01958; MetaNetX MNXR99596 Closed in the default model.

63. MAR04218, EC 3.7.1.3
   H2O + L-formylkynurenine => alanine + formylanthranilate + H+  (cytosol)
   Genes: KYNU
   Evidence: PMID 11354681, 162555, 17334708, 1772066
   KEGG R03936; MetaNetX MNXR101060, MNXR108539 Closed in the default model.

64. MAR04219, EC 3.5.1.9
   formylanthranilate + H2O => anthranilate + formate + H+  (cytosol)
   Genes: AFMID
   Evidence: PMID 4140137, 4190298
   KEGG R00988; MetaNetX MNXR105316, MNXR106774 Closed in the default model.

65. MAR04225, EC 3.7.1.3
   3-hydroxy-L-kynurenine + H2O => 3-hydroxyanthranilate + alanine  (cytosol)
   Genes: KYNU
   KEGG R02668; MetaNetX MNXR100656

66. MAR04231, EC 4.1.1.45
   2-amino-3-carboxymuconate semialdehyde + H+ => 2-aminomuconate semialdehyde + CO2  (cytosol)
   Genes: ACMSD
   Evidence: PMID 12140278
   KEGG R04323; MetaNetX MNXR102410

67. MAR04232
   2-aminomuconate semialdehyde <=> H+ + H2O + picolinic acid  (cytosol)
   Evidence: PMID 9291104
   MetaNetX MNXR103449

68. MAR04233, EC 1.2.1.32
   2-aminomuconate semialdehyde + H2O + NAD+ => 2-aminomuconate + 2 H+ + NADH  (cytosol)
   KEGG R03889; MetaNetX MNXR95796 Closed in the default model.

69. MAR04235, EC 1.5.1.-
   2-aminomuconate + H2O + NADPH => 2-oxoadipate + NADP+ + NH3  (cytosol)
   KEGG R01938; MetaNetX MNXR95807 Closed in the default model.

70. MAR04242, EC 1.3.8.6
   glutaryl-CoA + H+ + ubiquinone => CO2 + crotonyl-CoA + ubiquinol  (mitochondria)
   Genes: GCDH
   Evidence: PMID 3081514
   KEGG R02487; MetaNetX MNXR100293 Closed in the default model.

71. MAR04243, EC 1.3.8.6
   FAD + glutaryl-CoA + H+ => CO2 + crotonyl-CoA + FADH2  (mitochondria)
   Genes: GCDH
   KEGG R02487 Closed in the default model.

72. MAR06707, EC 4.1.1.28
   H+ + tryptophan => CO2 + tryptamine  (cytosol)
   Genes: DDC
   KEGG R00685; MetaNetX MNXR101250

73. MAR06713, EC 1.4.3.4, 1.4.3.22
   H2O + O2 + tryptamine => H+ + H2O2 + indole-3-acetaldehyde + NH3  (cytosol)
   Genes: AOC1 or MAOB or MAOA
   KEGG R02173; MetaNetX MNXR104952

74. MAR06714, EC 1.2.1.3
   H2O + indole-3-acetaldehyde + NAD+ => 2 H+ + indoleacetate + NADH  (cytosol)
   Genes: ALDH3A2 or ALDH2 or ALDH1B1 or ALDH9A1 or ALDH7A1
   KEGG R02678; MetaNetX MNXR95744

75. MAR06716, EC 1.13.11.52
   5-hydroxy-L-tryptophan + O2 => 5-hydroxy-N-formylkynurenine  (cytosol)
   Genes: IDO1 or IDO2
   KEGG R02702; MetaNetX MNXR107677 Closed in the default model.

76. MAR06717, EC 3.5.1.9
   5-hydroxy-N-formylkynurenine + H2O => 5-hydroxykynurenine + formate + H+  (cytosol)
   Genes: AFMID
   KEGG R04911; MetaNetX MNXR109212 Closed in the default model.

77. MAR06718, EC 4.1.1.28
   5-hydroxykynurenine + H+ => 5-hydroxykynurenamine + CO2  (cytosol)
   Genes: DDC
   KEGG R04909; MetaNetX MNXR109210 Closed in the default model.

78. MAR06719, EC 1.4.3.4
   5-hydroxykynurenamine + O2 => 4,6-dihydroxyquinoline + H+ + H2O2 + NH3  (cytosol)
   Genes: MAOB or MAOA
   KEGG R04908; MetaNetX MNXR109209, MNXR95086 Closed in the default model.

79. MAR06736, EC 2.1.1.6
   salsolinol + SAM => H+ + N-methylsalsolinol + SAH  (cytosol)
   Genes: COMT or LRRC51 or TOMT
   Evidence: PMID 10556560, 8891913, 10556560, 8891913, 10556560, 8891913, 10556560, 8891913
   MetaNetX MNXR103578 Closed in the default model.

80. MAR06738
   H2O + salsolinol-1-carboxylate => dopamine + pyruvate  (cytosol)
   Evidence: PMID 10556560, 10556560, 8891914, 8891914, 8891914, 10556560
   MetaNetX MNXR103574 Closed in the default model.

81. MAR06740, EC 4.1.1.28
   salsolinol-1-carboxylate => 1,2-dehydrosalsolinol + CO2 + 2 H+  (cytosol)
   Genes: DDC
   Evidence: PMID 10556560, 8891913, 10556560, 8891913, 10556560, 8891913, 10556560, 8891913
   MetaNetX MNXR103576 Closed in the default model.

82. MAR06742
   4,6,7-trihydroxy-1,2,3,4-tetrahydroisoquinoline + H2O => formaldehyde + noradrenaline  (cytosol)
   Evidence: PMID 8891913
   MetaNetX MNXR103619 Closed in the default model.

83. MAR06807
   6,7-dihydroxy-1,2,3,4-tetrahydroisoquinoline + H2O => dopamine + formaldehyde  (cytosol)
   Evidence: PMID 8891913
   MetaNetX MNXR103617 Closed in the default model.

84. MAR06811, EC 2.5.1.18
   5-S-glutathionyl-dopamine => dopamine-O-quinone + GSH  (cytosol)
   Genes: MGST1 or GSTO2 or GSTP1 or MGST2 or GSTT2 or GSTZ1 or GSTT2B or GSTM1 or GSTM5 or GSTM3 or MGST3 or GSTO1 or HPGDS or GSTM4 or GSTA4 or GSTA3 or GSTA5 or GSTK1 or GSTM2 or GSTA1 or GSTA2
   Evidence: PMID 9164836, 10903891
   MetaNetX MNXR103648 Closed in the default model.

85. MAR06849, EC 1.97.1.10
   3,5-diiodo-L-thyronine + NADPH => 3-monoiodo-L-thyronine + iodide + NADP+  (endoplasmic reticulum)
   Genes: DIO2 or DIO1 Closed in the default model.

86. MAR06841, EC 1.97.1.10
   3,5-diiodo-L-thyronine + iodide + NADP+ => NADPH + triiodothyronine  (endoplasmic reticulum)
   Genes: DIO2 or DIO1 Closed in the default model.

87. MAR06875
   2-carboxy-2,3-dihydro-5,6-dihydroxyindole + H+ => L-dopaquinone  (cytosol)
   Evidence: PMID 11744399
   KEGG R02962; MetaNetX MNXR107855 Closed in the default model.

88. MAR06877
   5-S-cysteinyldopa => cysteine + L-dopaquinone  (cytosol)
   Evidence: PMID 8931873, 8819121, 8819121, 8931873, 8819121, 8931873
   KEGG R08848; MetaNetX MNXR112341 Closed in the default model.

89. MAR06883, EC 2.5.1.18
   5-S-glutathionyl-L-dopa => GSH + L-dopaquinone  (cytosol)
   Genes: MGST1 or GSTO2 or GSTP1 or MGST2 or GSTT2 or GSTZ1 or GSTT2B or GSTM1 or GSTM5 or GSTM3 or MGST3 or GSTO1 or HPGDS or GSTM4 or GSTA4 or GSTA3 or GSTA5 or GSTK1 or GSTM2 or GSTA1 or GSTA2
   Evidence: PMID 10903891, 10903891, 10903891, 10903891
   MetaNetX MNXR103572 Closed in the default model.

90. MAR07628, EC 1.11.1.7
   O2 + phenylalanine => 2-phenylacetamide + CO2 + H2O  (cytosol)
   Genes: PRDX6 or EPX or PXDN or PXDNL or LPO
   KEGG R00690; MetaNetX MNXR106645

91. MAR07756, EC 3.5.1.4
   2-phenylacetamide + H2O => H+ + NH3 + phenylacetate  (cytosol)
   Genes: FAAH2
   KEGG R02540; MetaNetX MNXR95813

92. MAR08794
   ATP + CoA + phenylacetate => AMP + phenylacetyl-CoA + PPi  (cytosol)
   KEGG R02539; MetaNetX MNXR102315

93. MAR08795
   glutamine + phenylacetyl-CoA => CoA + phenylacetylglutamine  (cytosol)
   KEGG R02576; MetaNetX MNXR102611

94. MAR08796, EC 2.3.1.13
   glycine + phenylacetyl-CoA => CoA + H+ + phenylacetylglycine  (cytosol)
   Genes: GLYAT
   Rhea 27851, 27850; KEGG R05841; MetaNetX MNXR102612 Closed in the default model.

95. MAR08539, EC 1.14.16.1
   O2 + phenylalanine + tetrahydrobiopterin => 4alpha-hydroxytetrahydrobiopterin + tyrosine  (cytosol)
   Genes: PAH
   KEGG R07211; MetaNetX MNXR102633 Closed in the default model.

96. MAR06826, EC 1.97.1.10, 1.97.1.11
   3,3-diiodo-L-thyronine + iodide + NADP+ <=> NADPH + triiodothyronine  (cytosol)
   Genes: DIO3 or DIO2 or DIO1

97. MAR06854, EC 1.97.1.10
   iodide + NADP+ + triiodothyronine <=> NADPH + thyroxine  (cytosol)
   Genes: DIO2 or DIO1
   KEGG R03734; MetaNetX MNXR108382

98. MAR06829, EC 2.8.2.-
   3,3-diiodo-L-thyronine + PAPS => 3,3-diiodo-L-thyronine-4-O-sulfate + H+ + PAP  (cytosol)
   Genes: NDST1 or UST or CHST10 or CHST8 or SULT4A1 or CHST5 or HS6ST1 or NDST4 or CHST4 or CHST7 or HS2ST1 or CHST9 or GAL3ST2 or NDST3 or NDST2 or HS6ST2 or SULT1B1 or CHST2 or GAL3ST3 or CHST6 or HS6ST3 or GAL3ST4 or SULT1C4 or SULT1C2
   Evidence: PMID 10199779, 9463486, 8767510, 11397879, 12039030
   MetaNetX MNXR103478 Closed in the default model.

99. MAR06831, EC 3.1.6.2
   3,3-diiodo-L-thyronine-4-O-sulfate + H2O => 3,3-diiodo-L-thyronine + H+ + sulfate  (cytosol)
   Genes: STS
   Evidence: PMID 8767510, 2765556, 7263841, 11861502, 3988241
   MetaNetX MNXR103477 Closed in the default model.

100. MAR06834, EC 1.97.1.10
   3,3-diiodo-L-thyronine + iodide + NADP+ <=> NADPH + reverse triiodthyronine  (cytosol)
   Genes: DIO2 or DIO1

101. MAR06838, EC 2.8.2.-
   PAPS + reverse triiodthyronine => 3,5,3-triiodothyronine-4-sulfate + H+ + PAP  (cytosol)
   Genes: SULT1B1 or SULT1C2
   Evidence: PMID 10199779, 9463486, 8767510, 11397879, 12039030
   MetaNetX MNXR103478 Closed in the default model.

102. MAR06839, EC 3.1.6.2
   3,5,3-triiodothyronine-4-sulfate + H2O => H+ + reverse triiodthyronine + sulfate  (cytosol)
   Genes: STS
   Evidence: PMID 3988241, 8767510, 2765556, 7263841, 11861502 Closed in the default model.

103. MAR06844, EC 2.8.2.-
   3,5-diiodo-L-thyronine + PAPS => 3,5-diiodo-L-thyronine-4-O-sulfate + H+ + PAP  (cytosol)
   Genes: SULT1B1 or SULT1C2
   Evidence: PMID 10199779, 9463486, 8767510, 11397879, 12039030
   MetaNetX MNXR103478 Closed in the default model.

104. MAR06845, EC 3.1.6.2
   3,5-diiodo-L-thyronine-4-O-sulfate + H2O => 3,5-diiodo-L-thyronine + H+ + sulfate  (cytosol)
   Genes: STS
   Evidence: PMID 3988241, 8767510, 2765556, 7263841, 11861502 Closed in the default model.

105. MAR06850, EC 2.8.2.-
   3-monoiodo-L-thyronine + PAPS => 3-monoiodo-L-thyronine-4-O-sulfate + H+ + PAP  (cytosol)
   Genes: SULT1B1 or SULT1C2
   Evidence: PMID 10199779, 9463486, 8767510, 11397879, 12039030
   MetaNetX MNXR103478 Closed in the default model.

106. MAR06851, EC 3.1.6.2
   3-monoiodo-L-thyronine-4-O-sulfate + H2O => 3-monoiodo-L-thyronine + H+ + sulfate  (cytosol)
   Genes: STS
   Evidence: PMID 3988241, 8767510, 2765556, 7263841, 11861502
   MetaNetX MNXR103480 Closed in the default model.